Nucleotide salvage pathway in Edwardsiella tarda FL6-60
Subsystem of AGORA 1.03 Edwardsiella tarda FL6-60, a genome-scale metabolic model of Edwardsiella tarda FL6-60. It holds 4 reactions and 4 genes.

1. Adenine Phosphoribosyltransferase (ADPT), EC 2.4.2.7, 2.4.2.8
   Adenine + 5-Phospho-alpha-D-ribose 1-diphosphate → AMP + Diphosphate  (cytosol)
   Genes: 6666666.59001.peg.977

2. Guanine Phosphoribosyltransferase (GUAPRT), EC 2.4.2.22, 2.4.2.7, 2.4.2.8
   Guanine + 5-Phospho-alpha-D-ribose 1-diphosphate → GMP + Diphosphate  (cytosol)
   Genes: 6666666.59001.peg.626 or 6666666.59001.peg.748

3. Hypoxanthine Phosphoribosyltransferase (Hypoxanthine) (HXPRT), EC 2.4.2.8
   Hypoxanthine + 5-Phospho-alpha-D-ribose 1-diphosphate → IMP + Diphosphate  (cytosol)
   Genes: 6666666.59001.peg.626

4. uracil phosphoribosyltransferase (UPPRT), EC 2.4.2.9
   5-Phospho-alpha-D-ribose 1-diphosphate + uracil → Diphosphate + UMP  (cytosol)
   Genes: 6666666.59001.peg.1044